# RNA polymerase - Pectobacterium parmentieri SCC3193
KEGG pathway pec03020
Organism: Pectobacterium parmentieri SCC3193 (Prokaryotes > Bacteria > Enterobacteria > Pectobacterium)
Projected from a reference pathway through KEGG orthologs, so not all of it need apply to this organism.
Class: Genetic Information Processing > Transcription

Genes:
* W5S_0220: DNA-directed RNA polymerase subunit beta [K03043; EC 2.7.7.6]
* W5S_0221: DNA-directed RNA polymerase, beta' subunit [K03046; EC 2.7.7.6]
* W5S_4136: RpoA [K03040; EC 2.7.7.6]
* W5S_4675: DNA-directed RNA polymerase subunit omega [K03060; EC 2.7.7.6]
